SRR9220675.asm1 (Gibbons-Lab/2021_microbiome_course_data): Cofactor and Prosthetic Group Biosynthesis
Organism: an organism or community that the file does not name
97 reactions and 67 genes.
The model file names no subsystems; reactions are grouped by the subsystem or pathway that their identifiers have in BiGG, VMH, KEGG or MetaCyc, so a group may be only a fragment of its pathway.

1. 4-aminobenzoate synthase (ADCL), EC 4.1.3.38
   4-amino-4-deoxychorismate -> 4-Aminobenzoate + H+ + Pyruvate  (cytosol)
   Genes: k141_95_48

2. Dihydropteroate synthase (DHPS2), EC 2.5.1.15
   4-Aminobenzoate + 6-hydroxymethyl-dihydropterin pyrophosphate -> Dihydropteroate + Diphosphate  (cytosol)
   Genes: k141_48_26

3. Dihydrofolate synthase (DHFS), EC 6.3.2.12, 6.3.2.17
   ATP + Dihydropteroate + L-Glutamate -> ADP + 7,8-Dihydrofolate + H+ + Phosphate  (cytosol)
   Genes: k141_91_14

4. Dihydrofolate reductase (DHFR), EC 1.5.1.3
   7,8-Dihydrofolate + H+ + Nicotinamide adenine dinucleotide phosphate - reduced <-> Nicotinamide adenine dinucleotide phosphate + 5,6,7,8-Tetrahydrofolate  (cytosol)
   Genes: k141_40_20 or k141_42_18 or k141_48_26

5. 1-deoxy-D-xylulose 5-phosphate synthase (DXPS), EC 2.2.1.7
   Glyceraldehyde 3-phosphate + H+ + Pyruvate -> CO2 + 1-deoxy-D-xylulose 5-phosphate  (cytosol)
   Genes: k141_43_22

6. 1-deoxy-D-xylulose reductoisomerase (DXPRIi), EC 1.1.1.267
   1-deoxy-D-xylulose 5-phosphate + H+ + Nicotinamide adenine dinucleotide phosphate - reduced -> 2-C-methyl-D-erythritol 4-phosphate + Nicotinamide adenine dinucleotide phosphate  (cytosol)
   Genes: k141_68_54

7. Pyridoxine 5'-phosphate synthase (PDX5PS)
   1-deoxy-D-xylulose 5-phosphate + Nicotinamide adenine dinucleotide + O-Phospho-4-hydroxy-L-threonine -> CO2 + 2 H2O + H+ + Nicotinamide adenine dinucleotide - reduced + Pyridoxine 5'-phosphate + Phosphate  (cytosol)

8. Pyridoxine 5'-phosphate oxidase (PDX5POi), EC 1.4.3.5
   O2 + Pyridoxine 5'-phosphate -> Hydrogen peroxide + Pyridoxal 5'-phosphate  (cytosol)
   Genes: k141_39_5

9. Pyridoxal 5-phosphate phosphatase (PYDXPP), EC 3.1.3.74
   H2O + Pyridoxal 5'-phosphate -> Phosphate + Pyridoxal  (cytosol)
   Genes: k141_49_74 or k141_82_79

10. Pyridoxal 5-phosphate synthase (PYDXS), EC 4.3.3.6
   Glyceraldehyde 3-phosphate + L-Glutamine + D-Ribulose 5-phosphate <-> L-Glutamate + 3 H2O + H+ + Phosphate + Pyridoxal 5'-phosphate  (cytosol)
   Genes: k141_40_57

11. Glutamyl-tRNA synthetase (GLUTRS), EC 6.1.1.17, 6.1.1.24
   ATP + L-Glutamate + TRNA (Glu) -> AMP + L-Glutamyl-tRNA(Glu) + Diphosphate  (cytosol)
   Genes: k141_17_6

12. Glutamyl-tRNA reductase (GLUTRR), EC 1.2.1.70
   L-Glutamyl-tRNA(Glu) + H+ + Nicotinamide adenine dinucleotide phosphate - reduced -> L-Glutamate 1-semialdehyde + Nicotinamide adenine dinucleotide phosphate + TRNA (Glu)  (cytosol)

13. Glutamate-1-semialdehyde aminotransferase (G1SAT), EC 5.4.3.8
   L-Glutamate 1-semialdehyde <-> 5-Amino-4-oxopentanoate  (cytosol)

14. Porphobilinogen synthase (PPBNGS), EC 4.2.1.24
   2 5-Amino-4-oxopentanoate -> 2 H2O + H+ + Porphobilinogen  (cytosol)

15. Hydroxymethylbilane synthase (HMBS), EC 2.5.1.61, 4.3.1.8
   H2O + 4 Porphobilinogen -> Hydroxymethylbilane + 4 Ammonium  (cytosol)

16. Uroporphyrinogen-III synthase (UPP3S), EC 4.2.1.75
   Hydroxymethylbilane -> H2O + Uroporphyrinogen III  (cytosol)
   Genes: k141_95_22

17. Uroporphyrinogen methyltransferase (UPP3MT), EC 2.1.1.107
   2 S-Adenosyl-L-methionine + Uroporphyrinogen III -> 2 S-Adenosyl-L-homocysteine + Dihydrosirohydrochlorin + H+  (cytosol)
   Genes: k141_95_18 or k141_95_22

18. Sirohydrochlorin dehydrogenase (NAD) (SHCHD2), EC 1.3.1.76
   Dihydrosirohydrochlorin + Nicotinamide adenine dinucleotide -> H+ + Nicotinamide adenine dinucleotide - reduced + Sirohydrochlorin  (cytosol)

19. Sirohydrochlorin ferrochelatase (SHCHF), EC 4.99.1.4
   Fe2+ + Sirohydrochlorin -> 3 H+ + Siroheme  (cytosol)

20. Uroporphyrinogen decarboxylase (uroporphyrinogen III) (UPPDC1), EC 4.1.1.37
   4 H+ + Uroporphyrinogen III -> 4 CO2 + Coproporphyrinogen III  (cytosol)

21. Coproporphyrinogen oxidase (O2 required) (CPPPGO), EC 1.3.3.3
   Coproporphyrinogen III + 2 H+ + O2 -> 2 CO2 + 2 H2O + Protoporphyrinogen IX  (cytosol)
   Genes: k141_68_78

22. Protoporphyrinogen oxidase (aerobic) (PPPGO), EC 1.3.3.4
   1.5 O2 + Protoporphyrinogen IX -> 3 H2O + Protoporphyrin  (cytosol)
   Genes: k141_57_21

23. Ferrochelatase (FCLT), EC 4.99.1.1
   Fe2+ + Protoporphyrin -> 2 H+ + Protoheme  (cytosol)

24. Oxygen Independent coproporphyrinogen-III oxidase (CPPPGO2), EC 1.3.98.3, 1.3.99.22
   2 S-Adenosyl-L-methionine + Coproporphyrinogen III -> 2 CO2 + 2 5'-Deoxyadenosine + 2 L-Methionine + Protoporphyrinogen IX  (cytosol)
   Genes: k141_68_78

25. 5'-deoxyadenosine nuclosidase (5DOAN)
   5'-Deoxyadenosine + H2O -> 5'-deoxyribose + Adenine  (cytosol)

26. O-Phospho-4-hydroxy-L-threonine:2-oxoglutarate aminotransferase (OHPBAT), EC 2.6.1.52
   L-Glutamate + 2-Oxo-3-hydroxy-4-phosphobutanoate <-> 2-Oxoglutarate + O-Phospho-4-hydroxy-L-threonine  (cytosol)
   Genes: k141_79_20

27. 4-Hydroxy-L-threonine synthase (4HTHRS), EC 4.2.3.1
   H2O + O-Phospho-4-hydroxy-L-threonine -> 4-Hydroxy-L-threonine + Phosphate  (cytosol)
   Genes: k141_43_45

28. 4-Hydroxy-L-threonine kinase (4HTHRK), EC 2.7.1
   4-Hydroxy-L-threonine + ATP -> ADP + H+ + O-Phospho-4-hydroxy-L-threonine  (cytosol)
   Genes: k141_43_46

29. Pyridoxine 5-phosphate phosphatase (PDXPP), EC 3.1.3.74
   H2O + Pyridoxine 5'-phosphate -> Phosphate + Pyridoxine  (cytosol)
   Genes: k141_49_74

30. Pyridoxine kinase (PYDXNK), EC 2.7.1.35
   ATP + Pyridoxine -> ADP + H+ + Pyridoxine 5'-phosphate  (cytosol)

31. Thiazole phosphate synthesis (THZPSN)
   ATP + L-Cysteine + 1-deoxy-D-xylulose 5-phosphate + L-Tyrosine -> 4-Hydroxy-benzyl alcohol + 4-Methyl-5-(2-phosphoethyl)-thiazole + L-Alanine + AMP + CO2 + H2O + H+ + Diphosphate  (cytosol)
   Genes: k141_29_16 or k141_68_71

32. Thiamine-phosphate diphosphorylase (TMPPP), EC 2.5.1.3
   2-Methyl-4-amino-5-hydroxymethylpyrimidine diphosphate + 4-Methyl-5-(2-phosphoethyl)-thiazole + H+ -> Diphosphate + Thiamin monophosphate  (cytosol)
   Genes: k141_19_37 or k141_22_38

33. Thiamine-phosphate kinase (TMPK), EC 2.7.4.16
   ATP + Thiamin monophosphate -> ADP + Thiamine diphosphate  (cytosol)
   Genes: k141_55_25 or k141_68_71

34. Thiamin pyrophosphatase (TDP), EC 3.6.1.-, 3.6.1.15
   H2O + Thiamine diphosphate -> H+ + Phosphate + Thiamin monophosphate  (cytosol)
   Genes: k141_59_7

35. 4-amino-2-methyl-5-phosphomethylpyrimidine synthetase (AMPMS2)
   5-amino-1-(5-phospho-D-ribosyl)imidazole + H2O + Nicotinamide adenine dinucleotide -> 4-Amino-2-methyl-5-phosphomethylpyrimidine + 2 Formate + 3 H+ + Nicotinamide adenine dinucleotide - reduced  (cytosol)
   Genes: k141_22_39

36. Phosphomethylpyrimidine kinase (PMPK), EC 2.7.4.7
   4-Amino-2-methyl-5-phosphomethylpyrimidine + ATP -> 2-Methyl-4-amino-5-hydroxymethylpyrimidine diphosphate + ADP  (cytosol)
   Genes: k141_22_38

37. 2-Methyl-4-amino-5-hydroxymethylpyrimidine diphosphatase (2MAHMP)
   2-Methyl-4-amino-5-hydroxymethylpyrimidine diphosphate + H2O -> 4-Amino-2-methyl-5-phosphomethylpyrimidine + H+ + Phosphate  (cytosol)
   Genes: k141_82_79

38. L-aspartate oxidase (ASPO3)
   L-Aspartate + Ubiquinone-8 -> H+ + Iminoaspartate + Ubiquinol-8  (cytosol)
   Genes: k141_55_14

39. Quinolinate synthase (QULNS), EC 2.5.1.72
   Dihydroxyacetone phosphate + Iminoaspartate -> 2 H2O + Phosphate + Quinolinate  (cytosol)
   Genes: k141_55_15

40. Nicotinate-nucleotide diphosphorylase (carboxylating) (NNDPR), EC 2.4.2.19
   2 H+ + 5-Phospho-alpha-D-ribose 1-diphosphate + Quinolinate -> CO2 + Nicotinate D-ribonucleotide + Diphosphate  (cytosol)
   Genes: k141_55_13

41. L-aspartate oxidase (ASPO4)
   L-Aspartate + Menaquinone 8 -> H+ + Iminoaspartate + Menaquinol 8  (cytosol)
   Genes: k141_55_14

42. L-aspartate oxidase (ASPO5), EC 1.5.99
   L-Aspartate + Fumarate -> H+ + Iminoaspartate + Succinate  (cytosol)
   Genes: k141_55_14

43. L-aspartate oxidase (ASPO6), EC 1.4.3.16
   L-Aspartate + O2 -> Hydrogen peroxide + H+ + Iminoaspartate  (cytosol)
   Genes: k141_55_14

44. 4-(cytidine 5'-diphospho)-2-C-methyl-D-erythritol kinase (CDPMEK), EC 2.7.1.148
   4-(cytidine 5'-diphospho)-2-C-methyl-D-erythritol + ATP -> 2-phospho-4-(cytidine 5'-diphospho)-2-C-methyl-D-erythritol + ADP + H+  (cytosol)
   Genes: k141_59_4

45. 2-C-methyl-D-erythritol 2,4-cyclodiphosphate synthase (MECDPS), EC 4.6.1.12
   2-phospho-4-(cytidine 5'-diphospho)-2-C-methyl-D-erythritol -> 2-C-methyl-D-erythritol 2,4-cyclodiphosphate + CMP  (cytosol)
   Genes: k141_27_13

46. 2C-methyl-D-erythritol 2,4 cyclodiphosphate dehydratase (MECDPDH2)
   2-C-methyl-D-erythritol 2,4-cyclodiphosphate + Nicotinamide adenine dinucleotide - reduced -> 1-hydroxy-2-methyl-2-(E)-butenyl 4-diphosphate + H2O + Nicotinamide adenine dinucleotide  (cytosol)
   Genes: k141_68_56

47. 1-hydroxy-2-methyl-2-(E)-butenyl 4-diphosphate reductase (dmpp) (DMPPS), EC 1.17.1.2
   1-hydroxy-2-methyl-2-(E)-butenyl 4-diphosphate + H+ + Nicotinamide adenine dinucleotide - reduced -> Dimethylallyl diphosphate + H2O + Nicotinamide adenine dinucleotide  (cytosol)
   Genes: k141_5_16 or k141_6_4

48. Dimethylallyltranstransferase (DMATT), EC 2.5.1.1
   Dimethylallyl diphosphate + Isopentenyl diphosphate -> Geranyl diphosphate + Diphosphate  (cytosol)
   Genes: k141_94_17

49. Geranyltranstransferase (GRTT), EC 2.5.1.10
   Geranyl diphosphate + Isopentenyl diphosphate -> Farnesyl diphosphate + Diphosphate  (cytosol)
   Genes: k141_68_52 or k141_94_17

50. Octaprenyl pyrophosphate synthase (OCTDPS), EC 2.5.1.90
   Farnesyl diphosphate + 5 Isopentenyl diphosphate -> All-trans-Octaprenyl diphosphate + 5 Diphosphate  (cytosol)
   Genes: k141_94_17

51. 1,4-dihydroxy-2-naphthoate octaprenyltransferase (DHNAOT4), EC 2.5.1.74
   1,4-Dihydroxy-2-naphthoate + H+ + All-trans-Octaprenyl diphosphate -> 2-Demethylmenaquinol 8 + CO2 + Diphosphate  (cytosol)

52. Hydroxybenzoate octaprenyltransferase (HBZOPT), EC 2.5.1.39
   4-Hydroxybenzoate + All-trans-Octaprenyl diphosphate -> 3-Octaprenyl-4-hydroxybenzoate + Diphosphate  (cytosol)

53. Octaprenyl-hydroxybenzoate decarboxylase (OPHBDC), EC 4.1.1.98
   3-Octaprenyl-4-hydroxybenzoate + H+ -> 2-Octaprenylphenol + CO2  (cytosol)

54. 2-Octaprenylphenol hydroxylase (OPHHX)
   2-Octaprenylphenol + 0.5 O2 -> 2-Octaprenyl-6-hydroxyphenol  (cytosol)
   Genes: k141_2_5

55. Undecaprenyl diphosphate synthase (UDCPDPS), EC 2.5.1.31
   Farnesyl diphosphate + 8 Isopentenyl diphosphate + H+ -> 8 Diphosphate + Undecaprenyl diphosphate  (cytosol)
   Genes: k141_68_52

56. 1-hydroxy-2-methyl-2-(E)-butenyl 4-diphosphate reductase (ipdp) (IPDPS), EC 1.17.1.2
   1-hydroxy-2-methyl-2-(E)-butenyl 4-diphosphate + H+ + Nicotinamide adenine dinucleotide - reduced -> H2O + Isopentenyl diphosphate + Nicotinamide adenine dinucleotide  (cytosol)
   Genes: k141_5_16 or k141_6_4

57. GDP diphosphokinase (GDPDPK), EC 2.7.6.5
   ATP + GDP -> AMP + H+ + Guanosine 3',5'-bis(diphosphate)  (cytosol)
   Genes: k141_40_8

58. Guanosine-3',5'-bis(diphosphate) 3'-diphosphatase (PPGPPDP), EC 3.1.7.2
   H2O + Guanosine 3',5'-bis(diphosphate) -> GDP + Diphosphate  (cytosol)
   Genes: k141_40_8 or k141_66_16

59. Glutathione oxidoreductase (GTHOr), EC 1.8.1.7
   Oxidized glutathione + H+ + Nicotinamide adenine dinucleotide phosphate - reduced <-> 2 Reduced glutathione + Nicotinamide adenine dinucleotide phosphate  (cytosol)

60. Glutathione hydralase (periplasmic) (GTHRDHpp), EC 3.4.19.13
   Reduced glutathione + H2O -> Cys Gly + L-Glutamate  (periplasm)

61. GTP cyclohydrolase I (GTPCI), EC 3.5.4.16
   GTP + H2O -> 2-Amino-4-hydroxy-6-(erythro-1,2,3-trihydroxypropyl)dihydropteridine triphosphate + Formate + H+  (cytosol)
   Genes: k141_49_39

62. Dihydroneopterin triphosphate pyrophosphatase (DNTPPA), EC 3.6.1.67
   2-Amino-4-hydroxy-6-(erythro-1,2,3-trihydroxypropyl)dihydropteridine triphosphate + H2O -> Dihydroneopterin monophosphate + H+ + Diphosphate  (cytosol)
   Genes: k141_2_52 or k141_3_5 or k141_43_67 or k141_67_70 or k141_73_17

63. Dihydroneopterin monophosphate dephosphorylase (DNMPPA), EC 3.6.1.-
   Dihydroneopterin monophosphate + H2O -> Dihydroneopterin + Phosphate  (cytosol)
   Genes: k141_2_52 or k141_43_67 or k141_67_70 or k141_73_17

64. Dihydroneopterin aldolase reversible (DHNPA2r), EC 4.1.2.25
   Dihydroneopterin <-> 6-hydroxymethyl dihydropterin + Glycolaldehyde  (cytosol)

65. 6-hydroxymethyl-dihydropterin pyrophosphokinase (HPPK2), EC 2.7.6.3
   6-hydroxymethyl dihydropterin + ATP -> 6-hydroxymethyl-dihydropterin pyrophosphate + AMP + H+  (cytosol)
   Genes: k141_48_26

66. GTP diphosphokinase (GTPDPK), EC 2.7.6.5
   ATP + GTP -> AMP + Guanosine 3'-diphosphate 5'-triphosphate + H+  (cytosol)
   Genes: k141_40_8

67. Guanosine 3'-diphosphate 5'-triphosphate 3'-diphosphatase (GDPTPDP), EC 3.1.7.2
   Guanosine 3'-diphosphate 5'-triphosphate + H2O -> GTP + Diphosphate  (cytosol)
   Genes: k141_40_8 or k141_66_16

68. Hydroxyethylthiazole kinase (HETZK), EC 2.7.1.50
   4-Methyl-5-(2-hydroxyethyl)-thiazole + ATP -> 4-Methyl-5-(2-phosphoethyl)-thiazole + ADP + H+  (cytosol)
   Genes: k141_19_35 or k141_19_37

69. Hydroxymethylpyrimidine kinase (ATP) (HMPK1), EC 2.7.1.49
   4-Amino-5-hydroxymethyl-2-methylpyrimidine + ATP -> 4-Amino-2-methyl-5-phosphomethylpyrimidine + ADP + H+  (cytosol)
   Genes: k141_22_38

70. Isochorismate synthase (ICHORS), EC 5.4.4.2
   Chorismate <-> Isochorismate  (cytosol)

71. Isochorismatase (ICHORT), EC 3.3.2.1
   H2O + Isochorismate -> 2,3-Dihydro-2,3-dihydroxybenzoate + Pyruvate  (cytosol)

72. 2,3-dihydro-2,3-dihydroxybenzoate dehydrogenase (DHBD), EC 1.3.1.28
   2,3-Dihydro-2,3-dihydroxybenzoate + Nicotinamide adenine dinucleotide <-> 2,3-Dihydroxybenzoate + H+ + Nicotinamide adenine dinucleotide - reduced  (cytosol)
   Genes: k141_78_8 or k141_85_10

73. L threonine kinase (LTHRK), EC 2.7.1.177
   ATP + L-Threonine -> ADP + H+ + L-Threonine O-3-phosphate  (cytosol)
   Genes: k141_67_17 or k141_71_11

74. L threonine phosphate decarboxylase (THRPDC), EC 4.1.1.81
   H+ + L-Threonine O-3-phosphate -> D-1-Aminopropan-2-ol O-phosphate + CO2  (cytosol)
   Genes: k141_95_10

75. NAD diphosphatase (NADDP), EC 3.6.1.22, 3.6.1.9
   H2O + Nicotinamide adenine dinucleotide -> AMP + 2 H+ + NMN  (cytosol)
   Genes: k141_19_7

76. Nicotinamide-nucleotide adenylyltransferase (NMNAT), EC 2.7.7.1, 2.7.7.18
   ATP + H+ + NMN -> Nicotinamide adenine dinucleotide + Diphosphate  (cytosol)
   Genes: k141_68_27

77. NAD kinase (NADK), EC 2.7.1.23
   ATP + Nicotinamide adenine dinucleotide -> ADP + H+ + Nicotinamide adenine dinucleotide phosphate  (cytosol)
   Genes: k141_95_38

78. NAD nucleosidase (NADN), EC 3.2.2.5, 3.2.2.6, 3.5.1.-
   H2O + Nicotinamide adenine dinucleotide -> ADPribose + H+ + Nicotinamide  (cytosol)

79. NAD synthase (nh3) (NADS1), EC 6.3.1.5, 6.3.5.1
   ATP + Deamino-NAD+ + Ammonium -> AMP + H+ + Nicotinamide adenine dinucleotide + Diphosphate  (cytosol)
   Genes: k141_12_3

80. Nicotinic acid mononucleotide pyrophosphorylase (NAMNPP), EC 6.3.4.21
   ATP + H2O + Nicotinate + 5-Phospho-alpha-D-ribose 1-diphosphate -> ADP + Nicotinate D-ribonucleotide + Phosphate + Diphosphate  (cytosol)
   Genes: k141_79_5

81. Naphthoate synthase (NPHS), EC 4.1.3.36
   O-Succinylbenzoyl-CoA -> Coenzyme A + 1,4-Dihydroxy-2-naphthoate  (cytosol)

82. PDBL_3
   Dihydroxyacetone phosphate + L-Glutamine + D-Ribulose 5-phosphate -> L-Glutamate + 3 H2O + H+ + Phosphate + Pyridoxal 5'-phosphate  (cytosol)
   Genes: k141_40_57

83. PDBL_4
   Dihydroxyacetone phosphate + L-Glutamine + Alpha-D-Ribose 5-phosphate -> L-Glutamate + 3 H2O + H+ + Phosphate + Pyridoxal 5'-phosphate  (cytosol)
   Genes: k141_40_57

84. Pyridoxamine 5'-phosphate oxidase (PYAM5PO), EC 1.4.3.5
   H2O + O2 + Pyridoxamine 5'-phosphate -> Hydrogen peroxide + Ammonium + Pyridoxal 5'-phosphate  (cytosol)
   Genes: k141_39_5

85. Riboflavin kinase (RBFK), EC 2.7.1.26
   ATP + Riboflavin C17H20N4O6 -> ADP + FMN C17H19N4O9P + H+  (cytosol)
   Genes: k141_89_38

86. FMN adenylyltransferase (FMNAT), EC 2.7.7.2
   ATP + FMN C17H19N4O9P + H+ -> Flavin adenine dinucleotide oxidized + Diphosphate  (cytosol)
   Genes: k141_89_38

87. FMN reductase (FMNRx2), EC 1.5.1.-, 1.5.1.38, 1.5.1.39
   FMN C17H19N4O9P + H+ + Nicotinamide adenine dinucleotide phosphate - reduced -> Reduced FMN + Nicotinamide adenine dinucleotide phosphate  (cytosol)
   Genes: k141_18_14 or k141_19_39

88. MNXR18583 (DMBI)
   Reduced FMN + Nicotinamide adenine dinucleotide - reduced + O2 <-> H+ + Barbiturate + 5,6-Dimethylbenzimidazole + D-Erythrose 4-phosphate + H2O + Nicotinamide adenine dinucleotide  (cytosol)

89. Erythrose 4-phosphate dehydrogenase (E4PD), EC 1.2.1.72
   D-Erythrose 4-phosphate + H2O + Nicotinamide adenine dinucleotide <-> 4-Phospho-D-erythronate + 2 H+ + Nicotinamide adenine dinucleotide - reduced  (cytosol)
   Genes: k141_49_24

90. Erythronate 4-phosphate (4per) dehydrogenase (PERD), EC 1.1.1.290
   4-Phospho-D-erythronate + Nicotinamide adenine dinucleotide <-> H+ + Nicotinamide adenine dinucleotide - reduced + 2-Oxo-3-hydroxy-4-phosphobutanoate  (cytosol)
   Genes: k141_79_21

91. 3-methyl-2-oxobutanoate hydroxymethyltransferase (MOHMT), EC 2.1.2.11
   3-Methyl-2-oxobutanoate + H2O + 5,10-Methylenetetrahydrofolate -> 2-Dehydropantoate + 5,6,7,8-Tetrahydrofolate  (cytosol)

92. 2-dehydropantoate 2-reductase (DPR), EC 1.1.1.169
   2-Dehydropantoate + H+ + Nicotinamide adenine dinucleotide phosphate - reduced -> Nicotinamide adenine dinucleotide phosphate + (R)-Pantoate  (cytosol)
   Genes: k141_49_55

93. Pantothenate synthase (PANTS), EC 6.3.2.1
   Beta-Alanine + ATP + (R)-Pantoate -> AMP + H+ + (R)-Pantothenate + Diphosphate  (cytosol)
   Genes: k141_5_18

94. Pantothenate kinase (PNTK), EC 2.7.1.33
   ATP + (R)-Pantothenate -> D-4'-Phosphopantothenate + ADP + H+  (cytosol)
   Genes: k141_43_12 or k141_48_28

95. Phosphopantothenate-cysteine ligase (PPNCL2), EC 6.3.2.5
   D-4'-Phosphopantothenate + CTP + L-Cysteine -> N-((R)-4-Phosphopantothenoyl)-L-cysteine + CMP + H+ + Diphosphate  (cytosol)
   Genes: k141_5_7

96. Phosphopantothenoylcysteine decarboxylase (PPCDC), EC 4.1.1.36
   N-((R)-4-Phosphopantothenoyl)-L-cysteine + H+ -> CO2 + Pantetheine 4'-phosphate  (cytosol)
   Genes: k141_5_7

97. Pantetheine-phosphate adenylyltransferase (PTPATi), EC 2.7.7.3
   ATP + H+ + Pantetheine 4'-phosphate -> Dephospho-CoA + Diphosphate  (cytosol)
   Genes: k141_42_6

Genes: k141_82_79, k141_43_46, k141_43_45, k141_95_48, k141_22_39, k141_55_14, k141_59_4, k141_68_78, k141_78_8, k141_85_10, k141_40_20, k141_42_18, k141_48_26, k141_91_14, k141_94_17, k141_5_16, k141_6_4, k141_2_52, k141_43_67, k141_67_70, k141_73_17, k141_3_5, k141_49_55, k141_68_54, k141_43_22, k141_49_24, k141_89_38, k141_18_14, k141_19_39, k141_40_8, k141_66_16, k141_17_6, k141_68_52, k141_49_39, k141_19_35, k141_19_37, k141_22_38, k141_67_17, k141_71_11, k141_68_56, k141_27_13, k141_19_7, k141_95_38, k141_12_3, k141_79_5, k141_68_27, k141_55_13, k141_79_20, k141_2_5, k141_5_18, k141_40_57, k141_39_5, k141_49_74, k141_79_21, k141_43_12, k141_48_28, k141_5_7, k141_57_21, k141_42_6, k141_55_15, k141_59_7, k141_95_10, k141_29_16, k141_68_71, k141_55_25, k141_95_18, k141_95_22